Path2Models BMID000000141537: Pentose and glucuronate interconversions
Organism: Penicillium chrysogenum (strain ATCC 28089 / DSM 1075 / Wisconsin 54-1255)
11 reactions and 14 genes.
The model assigns no subsystems; reactions are grouped by the KEGG pathway of their KEGG reaction, so a group may be only a fragment of its pathway. Arrows are two-way because the pipeline did not curate directions.

reaction | equation | compartment | EC | gene rule | PMID
MNXR4653_i: D-Ribulose-5-phosphate 3-epimerase | D-xylulose 5-phosphate(2-) <=> D-ribulose 5-phosphate(2-) | intracellular | 5.1.3.1 | Pc12g00550 | -
MNXR59258_i: beta-D-glucuronoside glucuronosohydrolase | acceptor beta-D-glucuronoside + H2O <=> D-glucopyranuronate + a primary alcohol | intracellular | 3.2.1.31 | Pc16g06900 | -
MNXR35620_i: ATP:D-xylulose 5-phosphotransferase | H(+) + D-xylulose 5-phosphate(2-) + ADP <=> ATP + D-Xylulose | intracellular | 2.7.1.17 | Pc12g05750 | -
MNXR32599_i: Xylitol:NAD+ 2-oxidoreductase (D-xylulose-forming) | H(+) + NADH(2-) + D-Xylulose <=> xylitol + NAD(+) | intracellular | 1.1.1.9 | Pc16g10230 or Pc21g11540 | -
MNXR6834_i: 2-Dehydro-3-deoxy-D-gluconate:NAD+ 5-oxidoreductase | H(+) + NADH(2-) + 3-deoxy-D-glycero-hexo-2,5-diulosonate <=> 2-dehydro-3-deoxy-D-gluconate + NAD(+) | intracellular | 1.1.1.125, 1.1.1.127 | Pc16g12940 | -
MNXR37123_i: UTP:alpha-D-glucose-1-phosphate uridylyltransferase | H(+) + diphosphate(3-) + UDP-D-glucose(2-) <=> H(+) + UTP (3-) + alpha-D-glucose 1-phosphate(2-) | intracellular | 2.7.7.9 | Pc21g12790 | -
MNXR60408_i: R07413 | H2O + alpha-D,alpha-D-digalacturonate <=> 2 alpha-D-galacturonate | intracellular | 3.2.1.67 | Pc16g00740 or Pc22g20290 | -
MNXR59302_i: Poly(1,4-alpha-D-galacturonate) galacturonohydrolase | H2O + Pectate <=> alpha-D-galacturonate + Pectate | intracellular | 3.2.1.15, 3.2.1.67 | Pc16g00740 or Pc22g20290 | -
MNXR35715_i: Pectin pectylhydrolase | H2O + a pectin <=> methanol + Pectate | intracellular | 3.1.1.11 | Pc20g13370 | -
MNXR35714_i: (1->4)-alpha-D-galacturonan reducing-end-disaccharide-lyase | 4-(4-deoxy-alpha-D-gluc-4-enuronosyl)-D-galacturonate + Pectate <=> Pectate | intracellular | 4.2.2.2, 4.2.2.9 | Pc22g24890 | -
MNXR5727_i: 2,5-dioxopentanoate:NADP+ 5-oxidoreductase | H2O + NADP(+) + 2,5-dioxopentanoate <=> 2 H(+) + 2-oxoglutarate + NADPH | intracellular | 1.2.1.-, 1.2.1.26, 1.2.1.3 | Pc06g00180 or Pc21g22810 or Pc22g24860 | -